# Sphingolipid metabolism - Lactococcus lactis subsp. lactis IO-1
KEGG pathway lls00600
Organism: Lactococcus lactis subsp. lactis IO-1 (Prokaryotes > Bacteria > Bacilli > Lactococcus)
Derived from the reference map by orthology, which does not show that the pathway is active here.
Class: Metabolism > Lipid metabolism

[Reactions]
Gangliotriaosylceramide-II3 sulfate => Lactosylceramide sulfate. Gangliotriaosylceramide-II3 sulfate + H2O <=> Lactosylceramide sulfate + N-Acetyl-D-galactosamine (R12963, EC 3.2.1.52). Catalysed by hexosaminidase: lnbA (lilo_1411).
Globoside => alpha-D-Galactosyl-(1->4)-beta-D-galactosyl-(1->4)-beta-D-glucosyl-(1<->1)-ceramide. alpha-D-Galactosyl-(1->4)-beta-D-galactosyl-(1->4)-beta-D-glucosyl-(1<->1)-ceramide + N-Acetyl-D-galactosamine <=> Globoside + H2O (R04184, EC 3.2.1.52). Catalysed by hexosaminidase: lnbA.
N-Acetyl-D-galactosaminyl-(N-acetylneuraminyl)-D-galactosyl-D-glucosylceramide => GM3. N-Acetyl-D-galactosaminyl-(N-acetylneuraminyl)-D-galactosyl-D-glucosylceramide + H2O <=> GM3 + N-Acetyl-D-galactosamine (R04586, EC 3.2.1.52). Catalysed by hexosaminidase: lnbA.
GA2 => Lactosylceramide. GA2 + H2O <=> Lactosylceramide + N-Acetyl-D-galactosamine (R03492, EC 3.2.1.52). Catalysed by hexosaminidase: lnbA.
